One subsystem of reduced_model_S1 (LewisLabUCSD/iCHO3K), a genome-scale metabolic model of an organism or community that the file does not name: 70 reactions and 36 genes.

1. 7-glutamyl-10FTHF transport, lysosomal
   10-formyltetrahydrofolate-[glu](7) [cytosol] -> 10-formyltetrahydrofolate-[glu](7) [lysosome]

2. 10-Formyltetrahydrofolate lysosomal transport via diffusion
   10-formyltetrahydrofolate [cytosol] <-> 10-formyltetrahydrofolate [lysosome]

3. 7-glutamyl-DHF transport, lysosomal
   heptaglutamyl folate (dhf) [cytosol] -> heptaglutamyl folate (dhf) [lysosome]

4. 7-glutamyl-THF transport, lysosomal
   heptaglutamyl folate (thf) [cytosol] -> heptaglutamyl folate (thf) [lysosome]

5. acgagbside hs intracellular transport
   alpha galnac globoside [cytosol] <-> alpha galnac globoside [lysosome]

6. N-acetyl-galactosamine lysosomal efflux
   n-acetyl-d-galactosamine [lysosome] -> n-acetyl-d-galactosamine [cytosol]

7. N-acetyl-glucosamine lysosomal efflux
   n-acetyl-d-glucosamine [lysosome] <-> n-acetyl-d-glucosamine [cytosol]

8. N-acetylneuraminate transport into lysososme
   H+ [cytosol] + n-acetylneuraminate [cytosol] <-> H+ [lysosome] + n-acetylneuraminate [lysosome]
   Genes: Slc17a5

9. adenosine facilated transport from lysosome
   adenosine [lysosome] <-> adenosine [cytosol]
   Genes: Slc29a3

10. V-type ATPase, H+ transporting, lysosomal, EC 3.6.3.14
   atp c10h12n5o13p3 [cytosol] + 3 H+ [cytosol] + h2o [cytosol] -> phosphate [cytosol] + adp c10h12n5o10p2 [cytosol] + 4 H+ [lysosome]
   Genes: ((Atp6v0a4 and Atp6v0b and Atp6v0c and Atp6v0e1 and Atp6v0d2) or (Atp6v0a4 and Atp6v0b and Atp6v0c and Atp6v0e1 and Atp6v0d1) or (Atp6v0b and Atp6v0c and Atp6v0e1 and Atp6v0a1 and Atp6v0d2) or (Atp6v0b and Atp6v0c and Atp6v0e1 and Atp6v0a1 and Atp6v0d1) or (Atp6v0b and Atp6v0c and Atp6v0e1 and Atp6v0a4 and Atp6v0d2) or (Atp6v0b and Atp6v0c and Atp6v0e1 and Tcirg1 and Atp6v0d1) or (Atp6v0b and Atp6v0c and Atp6v0e1 and Atp6v0d2 and Atp6v0a4) or (Atp6v0b and Atp6v0c and Atp6v0e1 and Atp6v0d1 and Atp6v0a2) or (Atp6v0b and Atp6v0c and Atp6v0e1 and Tcirg1 and Atp6v0d2) or (Atp6v0b and Atp6v0c and Atp6v0e1 and Atp6v0a4 and Atp6v0d1) or (Atp6v0b and Atp6v0c and Atp6v0e1 and Atp6v0d2 and Atp6v0a2) or (Atp6v0b and Atp6v0c and Atp6v0e1 and Atp6v0d1 and Atp6v0a4) or (Atp6v0b and Atp6v0c and Atp6v0e1 and Tcirg1 and Atp6v0d2) or (Atp6v0b and Atp6v0c and Atp6v0e1 and Tcirg1 and Atp6v0d1)) and ((Atp6v1d and Atp6v1f and Atp6v1e1 and Atp6v1c2 and Atp6v1a and Atp6v1h and Atp6v1g1 and Atp6v1b2) or (Atp6v1d and Atp6v1f and Atp6v1g3 and Atp6v1c2 and Atp6v1b1 and Atp6v1e2 and Atp6v1h and Atp6v1a) or (Atp6v1d and Atp6v1h and Atp6v1f and Atp6v1g2 and Atp6v1e2 and Atp6v1a and Atp6v1b2 and Atp6v1c1) or (Atp6v1d and Atp6v1f and Atp6v1c2 and Atp6v1g2 and Atp6v1a and Atp6v1e2 and Atp6v1h and Atp6v1b2) or (Atp6v1d and Atp6v1f and Atp6v1g2 and Atp6v1h and Atp6v1e1 and Atp6v1c1 and Atp6v1a and Atp6v1b2) or (Atp6v1d and Atp6v1h and Atp6v1f and Atp6v1g2 and Atp6v1e1 and Atp6v1a and Atp6v1c1 and Atp6v1b2) or (Atp6v1d and Atp6v1h and Atp6v1f and Atp6v1g3 and Atp6v1e1 and Atp6v1b1 and Atp6v1a and Atp6v1c1) or (Atp6v1d and Atp6v1f and Atp6v1c2 and Atp6v1e2 and Atp6v1g3 and Atp6v1h and Atp6v1a and Atp6v1b2) or (Atp6v1d and Atp6v1f and Atp6v1g3 and Atp6v1e1 and Atp6v1b1 and Atp6v1a and Atp6v1h and Atp6v1c1) or (Atp6v1d and Atp6v1f and Atp6v1h and Atp6v1e1 and Atp6v1c2 and Atp6v1g2 and Atp6v1b1 and Atp6v1a) or (Atp6v1d and Atp6v1f and Atp6v1g2 and Atp6v1c1 and Atp6v1a and Atp6v1e2 and Atp6v1h and Atp6v1b2) or (Atp6v1d and Atp6v1h and Atp6v1f and Atp6v1a and Atp6v1e2 and Atp6v1g1 and Atp6v1c1 and Atp6v1b2) or (Atp6v1d and Atp6v1h and Atp6v1f and Atp6v1g2 and Atp6v1c2 and Atp6v1b1 and Atp6v1e2 and Atp6v1a) or (Atp6v1d and Atp6v1f and Atp6v1g2 and Atp6v1b1 and Atp6v1e1 and Atp6v1c1 and Atp6v1a and Atp6v1h) or (Atp6v1d and Atp6v1f and Atp6v1e2 and Atp6v1g3 and Atp6v1h and Atp6v1a and Atp6v1b2 and Atp6v1c1) or (Atp6v1d and Atp6v1h and Atp6v1f and Atp6v1g2 and Atp6v1e2 and Atp6v1c1 and Atp6v1a and Atp6v1b2) or (Atp6v1d and Atp6v1f and Atp6v1h and Atp6v1e1 and Atp6v1b1 and Atp6v1a and Atp6v1g3 and Atp6v1c1) or (Atp6v1d and Atp6v1h and Atp6v1f and Atp6v1g2 and Atp6v1e1 and Atp6v1c1 and Atp6v1b1 and Atp6v1a) or (Atp6v1d and Atp6v1f and Atp6v1e1 and Atp6v1a and Atp6v1h and Atp6v1g3 and Atp6v1c1 and Atp6v1b2) or (Atp6v1d and Atp6v1h and Atp6v1f and Atp6v1g2 and Atp6v1b1 and Atp6v1e2 and Atp6v1c1 and Atp6v1a) or (Atp6v1d and Atp6v1f and Atp6v1g2 and Atp6v1e2 and Atp6v1h and Atp6v1a and Atp6v1b2 and Atp6v1c1) or (Atp6v1d and Atp6v1h and Atp6v1f and Atp6v1b1 and Atp6v1a and Atp6v1e2 and Atp6v1g1 and Atp6v1c1) or (Atp6v1d and Atp6v1h and Atp6v1f and Atp6v1g2 and Atp6v1b1 and Atp6v1e2 and Atp6v1c1 and Atp6v1a) or (Atp6v1d and Atp6v1f and Atp6v1g3 and Atp6v1c2 and Atp6v1b1 and Atp6v1a and Atp6v1e2 and Atp6v1h) or (Atp6v1d and Atp6v1f and Atp6v1c2 and Atp6v1b1 and Atp6v1e2 and Atp6v1g3 and Atp6v1h and Atp6v1a) or (Atp6v1d and Atp6v1f and Atp6v1g2 and Atp6v1b1 and Atp6v1h and Atp6v1e1 and Atp6v1a and Atp6v1c1) or (Atp6v1d and Atp6v1h and Atp6v1f and Atp6v1g3 and Atp6v1e1 and Atp6v1c1 and Atp6v1a and Atp6v1b2) or (Atp6v1d and Atp6v1h and Atp6v1f and Atp6v1g3 and Atp6v1e2 and Atp6v1a and Atp6v1b2 and Atp6v1c1) or (Atp6v1d and Atp6v1f and Atp6v1g3 and Atp6v1e1 and Atp6v1a and Atp6v1h and Atp6v1c1 and Atp6v1b2) or (Atp6v1d and Atp6v1h and Atp6v1f and Atp6v1b1 and Atp6v1e2 and Atp6v1g3 and Atp6v1c1 and Atp6v1a) or (Atp6v1d and Atp6v1f and Atp6v1e2 and Atp6v1g3 and Atp6v1h and Atp6v1c1 and Atp6v1a and Atp6v1b2) or (Atp6v1d and Atp6v1f and Atp6v1c2 and Atp6v1g2 and Atp6v1b1 and Atp6v1e2 and Atp6v1h and Atp6v1a) or (Atp6v1d and Atp6v1h and Atp6v1f and Atp6v1g3 and Atp6v1e1 and Atp6v1c2 and Atp6v1a and Atp6v1b2) or (Atp6v1d and Atp6v1h and Atp6v1f and Atp6v1c2 and Atp6v1a and Atp6v1e2 and Atp6v1g1 and Atp6v1b2) or (Atp6v1d and Atp6v1f and Atp6v1c1 and Atp6v1g2 and Atp6v1a and Atp6v1e2 and Atp6v1h and Atp6v1b2) or (Atp6v1d and Atp6v1f and Atp6v1g3 and Atp6v1b1 and Atp6v1e2 and Atp6v1h and Atp6v1c1 and Atp6v1a) or (Atp6v1d and Atp6v1h and Atp6v1f and Atp6v1e1 and Atp6v1g2 and Atp6v1b1 and Atp6v1a and Atp6v1c1) or (Atp6v1d and Atp6v1f and Atp6v1h and Atp6v1g3 and Atp6v1e1 and Atp6v1c2 and Atp6v1a and Atp6v1b2) or (Atp6v1d and Atp6v1h and Atp6v1f and Atp6v1e1 and Atp6v1c1 and Atp6v1a and Atp6v1g3 and Atp6v1b2) or (Atp6v1d and Atp6v1h and Atp6v1f and Atp6v1g2 and Atp6v1e2 and Atp6v1c1 and Atp6v1a and Atp6v1b2) or (Atp6v1d and Atp6v1f and Atp6v1g2 and Atp6v1h and Atp6v1e1 and Atp6v1a and Atp6v1b2 and Atp6v1c1) or (Atp6v1d and Atp6v1f and Atp6v1g2 and Atp6v1e1 and Atp6v1c1 and Atp6v1a and Atp6v1h and Atp6v1b2) or (Atp6v1d and Atp6v1f and Atp6v1g2 and Atp6v1e2 and Atp6v1h and Atp6v1a and Atp6v1b2 and Atp6v1c1) or (Atp6v1d and Atp6v1f and Atp6v1g3 and Atp6v1e1 and Atp6v1c1 and Atp6v1a and Atp6v1h and Atp6v1b2) or (Atp6v1d and Atp6v1f and Atp6v1g3 and Atp6v1e2 and Atp6v1h and Atp6v1c1 and Atp6v1a and Atp6v1b2) or (Atp6v1d and Atp6v1f and Atp6v1e1 and Atp6v1c1 and Atp6v1a and Atp6v1h and Atp6v1g1 and Atp6v1b2) or (Atp6v1d and Atp6v1f and Atp6v1g2 and Atp6v1b1 and Atp6v1h and Atp6v1e1 and Atp6v1c1 and Atp6v1a) or (Atp6v1d and Atp6v1f and Atp6v1e1 and Atp6v1c2 and Atp6v1a and Atp6v1h and Atp6v1g3 and Atp6v1b2) or (Atp6v1d and Atp6v1h and Atp6v1f and Atp6v1e1 and Atp6v1c2 and Atp6v1a and Atp6v1g1 and Atp6v1b2) or (Atp6v1d and Atp6v1f and Atp6v1g3 and Atp6v1b1 and Atp6v1e2 and Atp6v1h and Atp6v1a and Atp6v1c1) or (Atp6v1d and Atp6v1f and Atp6v1h and Atp6v1g3 and Atp6v1e1 and Atp6v1b1 and Atp6v1a and Atp6v1c1) or (Atp6v1d and Atp6v1f and Atp6v1h and Atp6v1e1 and Atp6v1a and Atp6v1g3 and Atp6v1c1 and Atp6v1b2) or (Atp6v1d and Atp6v1f and Atp6v1a and Atp6v1e2 and Atp6v1h and Atp6v1g1 and Atp6v1c1 and Atp6v1b2) or (Atp6v1d and Atp6v1f and Atp6v1g2 and Atp6v1b1 and Atp6v1e2 and Atp6v1h and Atp6v1c1 and Atp6v1a) or (Atp6v1d and Atp6v1f and Atp6v1h and Atp6v1g3 and Atp6v1e1 and Atp6v1c1 and Atp6v1b1 and Atp6v1a) or (Atp6v1d and Atp6v1h and Atp6v1f and Atp6v1e1 and Atp6v1c2 and Atp6v1g2 and Atp6v1a and Atp6v1b2) or (Atp6v1d and Atp6v1f and Atp6v1g2 and Atp6v1b1 and Atp6v1h and Atp6v1e1 and Atp6v1a and Atp6v1c1) or (Atp6v1d and Atp6v1f and Atp6v1c2 and Atp6v1a and Atp6v1e2 and Atp6v1h and Atp6v1g1 and Atp6v1b2) or (Atp6v1d and Atp6v1h and Atp6v1f and Atp6v1e1 and Atp6v1c1 and Atp6v1a and Atp6v1g1 and Atp6v1b2) or (Atp6v1d and Atp6v1h and Atp6v1f and Atp6v1b1 and Atp6v1g3 and Atp6v1e1 and Atp6v1c1 and Atp6v1a) or (Atp6v1d and Atp6v1h and Atp6v1f and Atp6v1c1 and Atp6v1b1 and Atp6v1a and Atp6v1e2 and Atp6v1g1) or (Atp6v1d and Atp6v1f and Atp6v1e1 and Atp6v1c2 and Atp6v1b1 and Atp6v1a and Atp6v1h and Atp6v1g3) or (Atp6v1d and Atp6v1h and Atp6v1f and Atp6v1g2 and Atp6v1b1 and Atp6v1e2 and Atp6v1a and Atp6v1c1) or (Atp6v1d and Atp6v1h and Atp6v1f and Atp6v1c2 and Atp6v1b1 and Atp6v1a and Atp6v1e2 and Atp6v1g1) or (Atp6v1d and Atp6v1f and Atp6v1h and Atp6v1e1 and Atp6v1c2 and Atp6v1a and Atp6v1g3 and Atp6v1b2) or (Atp6v1d and Atp6v1f and Atp6v1c2 and Atp6v1a and Atp6v1e2 and Atp6v1h and Atp6v1g3 and Atp6v1b2) or (Atp6v1d and Atp6v1f and Atp6v1g2 and Atp6v1h and Atp6v1e1 and Atp6v1a and Atp6v1b2 and Atp6v1c1) or (Atp6v1d and Atp6v1f and Atp6v1g2 and Atp6v1h and Atp6v1e1 and Atp6v1c2 and Atp6v1a and Atp6v1b2) or (Atp6v1d and Atp6v1f and Atp6v1g3 and Atp6v1c2 and Atp6v1a and Atp6v1e2 and Atp6v1h and Atp6v1b2) or (Atp6v1d and Atp6v1f and Atp6v1e1 and Atp6v1c1 and Atp6v1a and Atp6v1h and Atp6v1g3 and Atp6v1b2) or (Atp6v1d and Atp6v1h and Atp6v1f and Atp6v1g3 and Atp6v1b1 and Atp6v1e2 and Atp6v1c1 and Atp6v1a) or (Atp6v1d and Atp6v1f and Atp6v1h and Atp6v1c2 and Atp6v1b1 and Atp6v1a and Atp6v1e2 and Atp6v1g1) or (Atp6v1d and Atp6v1h and Atp6v1f and Atp6v1e2 and Atp6v1g3 and Atp6v1a and Atp6v1b2 and Atp6v1c1) or (Atp6v1d and Atp6v1h and Atp6v1f and Atp6v1c2 and Atp6v1e2 and Atp6v1g3 and Atp6v1a and Atp6v1b2) or (Atp6v1d and Atp6v1f and Atp6v1b1 and Atp6v1g1 and Atp6v1h and Atp6v1e1 and Atp6v1c1 and Atp6v1a) or (Atp6v1d and Atp6v1h and Atp6v1f and Atp6v1e1 and Atp6v1c1 and Atp6v1b1 and Atp6v1a and Atp6v1g1) or (Atp6v1d and Atp6v1f and Atp6v1g2 and Atp6v1b1 and Atp6v1a and Atp6v1e2 and Atp6v1h and Atp6v1c1) or (Atp6v1d and Atp6v1f and Atp6v1h and Atp6v1g3 and Atp6v1e1 and Atp6v1c2 and Atp6v1b1 and Atp6v1a) or (Atp6v1d and Atp6v1f and Atp6v1b1 and Atp6v1g1 and Atp6v1h and Atp6v1e1 and Atp6v1a and Atp6v1c1) or (Atp6v1d and Atp6v1f and Atp6v1g1 and Atp6v1h and Atp6v1e1 and Atp6v1a and Atp6v1b2 and Atp6v1c1) or (Atp6v1d and Atp6v1f and Atp6v1e1 and Atp6v1c2 and Atp6v1b1 and Atp6v1a and Atp6v1h and Atp6v1g1) or (Atp6v1d and Atp6v1h and Atp6v1f and Atp6v1g2 and Atp6v1c2 and Atp6v1e2 and Atp6v1a and Atp6v1b2) or (Atp6v1d and Atp6v1f and Atp6v1e1 and Atp6v1c2 and Atp6v1g2 and Atp6v1b1 and Atp6v1a and Atp6v1h) or (Atp6v1d and Atp6v1f and Atp6v1b1 and Atp6v1e2 and Atp6v1g3 and Atp6v1h and Atp6v1a and Atp6v1c1) or (Atp6v1d and Atp6v1f and Atp6v1b1 and Atp6v1g3 and Atp6v1e1 and Atp6v1c1 and Atp6v1a and Atp6v1h) or (Atp6v1d and Atp6v1h and Atp6v1f and Atp6v1g3 and Atp6v1c2 and Atp6v1b1 and Atp6v1e2 and Atp6v1a) or (Atp6v1d and Atp6v1h and Atp6v1f and Atp6v1e1 and Atp6v1b1 and Atp6v1a and Atp6v1g3 and Atp6v1c1) or (Atp6v1d and Atp6v1h and Atp6v1f and Atp6v1g3 and Atp6v1e2 and Atp6v1c1 and Atp6v1a and Atp6v1b2) or (Atp6v1d and Atp6v1f and Atp6v1e1 and Atp6v1b1 and Atp6v1a and Atp6v1h and Atp6v1g1 and Atp6v1c1) or (Atp6v1d and Atp6v1f and Atp6v1g2 and Atp6v1c2 and Atp6v1b1 and Atp6v1e2 and Atp6v1h and Atp6v1a) or (Atp6v1d and Atp6v1f and Atp6v1h and Atp6v1e1 and Atp6v1c1 and Atp6v1a and Atp6v1g3 and Atp6v1b2) or (Atp6v1d and Atp6v1f and Atp6v1c2 and Atp6v1g2 and Atp6v1e2 and Atp6v1h and Atp6v1a and Atp6v1b2) or (Atp6v1d and Atp6v1f and Atp6v1g2 and Atp6v1b1 and Atp6v1e2 and Atp6v1h and Atp6v1a and Atp6v1c1) or (Atp6v1d and Atp6v1h and Atp6v1f and Atp6v1e1 and Atp6v1a and Atp6v1g1 and Atp6v1c1 and Atp6v1b2) or (Atp6v1d and Atp6v1f and Atp6v1g2 and Atp6v1b1 and Atp6v1a and Atp6v1e2 and Atp6v1h and Atp6v1c1) or (Atp6v1d and Atp6v1f and Atp6v1g2 and Atp6v1b1 and Atp6v1h and Atp6v1e1 and Atp6v1c1 and Atp6v1a) or (Atp6v1d and Atp6v1h and Atp6v1f and Atp6v1g2 and Atp6v1e1 and Atp6v1c1 and Atp6v1a and Atp6v1b2) or (Atp6v1d and Atp6v1f and Atp6v1g2 and Atp6v1h and Atp6v1e1 and Atp6v1c1 and Atp6v1a and Atp6v1b2) or (Atp6v1d and Atp6v1f and Atp6v1g3 and Atp6v1c1 and Atp6v1a and Atp6v1e2 and Atp6v1h and Atp6v1b2) or (Atp6v1d and Atp6v1h and Atp6v1f and Atp6v1g3 and Atp6v1e1 and Atp6v1a and Atp6v1c1 and Atp6v1b2) or (Atp6v1d and Atp6v1f and Atp6v1g2 and Atp6v1c2 and Atp6v1a and Atp6v1e2 and Atp6v1h and Atp6v1b2) or (Atp6v1d and Atp6v1f and Atp6v1g3 and Atp6v1e2 and Atp6v1h and Atp6v1a and Atp6v1b2 and Atp6v1c1) or (Atp6v1d and Atp6v1f and Atp6v1g2 and Atp6v1e1 and Atp6v1a and Atp6v1h and Atp6v1b2 and Atp6v1c1) or (Atp6v1d and Atp6v1f and Atp6v1g2 and Atp6v1b1 and Atp6v1e1 and Atp6v1a and Atp6v1h and Atp6v1c1) or (Atp6v1d and Atp6v1f and Atp6v1h and Atp6v1c2 and Atp6v1a and Atp6v1e2 and Atp6v1g1 and Atp6v1b2) or (Atp6v1d and Atp6v1f and Atp6v1g3 and Atp6v1c1 and Atp6v1b1 and Atp6v1a and Atp6v1e2 and Atp6v1h) or (Atp6v1d and Atp6v1h and Atp6v1f and Atp6v1g2 and Atp6v1b1 and Atp6v1e2 and Atp6v1a and Atp6v1c1) or (Atp6v1d and Atp6v1f and Atp6v1g3 and Atp6v1a and Atp6v1e2 and Atp6v1h and Atp6v1c1 and Atp6v1b2) or (Atp6v1d and Atp6v1f and Atp6v1g3 and Atp6v1e1 and Atp6v1c1 and Atp6v1b1 and Atp6v1a and Atp6v1h) or (Atp6v1d and Atp6v1h and Atp6v1f and Atp6v1g3 and Atp6v1e1 and Atp6v1c2 and Atp6v1b1 and Atp6v1a) or (Atp6v1d and Atp6v1f and Atp6v1h and Atp6v1g3 and Atp6v1e1 and Atp6v1a and Atp6v1c1 and Atp6v1b2) or (Atp6v1d and Atp6v1h and Atp6v1f and Atp6v1g2 and Atp6v1e2 and Atp6v1a and Atp6v1b2 and Atp6v1c1) or (Atp6v1d and Atp6v1f and Atp6v1h and Atp6v1b1 and Atp6v1a and Atp6v1e2 and Atp6v1g1 and Atp6v1c1) or (Atp6v1d and Atp6v1f and Atp6v1h and Atp6v1g3 and Atp6v1e1 and Atp6v1c1 and Atp6v1a and Atp6v1b2) or (Atp6v1d and Atp6v1f and Atp6v1e1 and Atp6v1c2 and Atp6v1g2 and Atp6v1a and Atp6v1h and Atp6v1b2) or (Atp6v1d and Atp6v1f and Atp6v1c1 and Atp6v1g2 and Atp6v1b1 and Atp6v1a and Atp6v1e2 and Atp6v1h) or (Atp6v1d and Atp6v1h and Atp6v1f and Atp6v1g3 and Atp6v1c2 and Atp6v1e2 and Atp6v1a and Atp6v1b2) or (Atp6v1d and Atp6v1f and Atp6v1h and Atp6v1e1 and Atp6v1c2 and Atp6v1b1 and Atp6v1a and Atp6v1g3) or (Atp6v1d and Atp6v1h and Atp6v1f and Atp6v1e1 and Atp6v1c2 and Atp6v1b1 and Atp6v1a and Atp6v1g1) or (Atp6v1d and Atp6v1f and Atp6v1c1 and Atp6v1a and Atp6v1e2 and Atp6v1h and Atp6v1g3 and Atp6v1b2) or (Atp6v1d and Atp6v1f and Atp6v1e1 and Atp6v1a and Atp6v1h and Atp6v1g1 and Atp6v1c1 and Atp6v1b2) or (Atp6v1d and Atp6v1h and Atp6v1f and Atp6v1g2 and Atp6v1e1 and Atp6v1b1 and Atp6v1a and Atp6v1c1) or (Atp6v1d and Atp6v1f and Atp6v1g2 and Atp6v1h and Atp6v1e1 and Atp6v1c2 and Atp6v1b1 and Atp6v1a) or (Atp6v1d and Atp6v1f and Atp6v1c1 and Atp6v1a and Atp6v1e2 and Atp6v1h and Atp6v1g1 and Atp6v1b2) or (Atp6v1d and Atp6v1f and Atp6v1b1 and Atp6v1a and Atp6v1e2 and Atp6v1h and Atp6v1g1 and Atp6v1c1) or (Atp6v1d and Atp6v1f and Atp6v1g2 and Atp6v1e2 and Atp6v1h and Atp6v1c1 and Atp6v1a and Atp6v1b2) or (Atp6v1d and Atp6v1h and Atp6v1f and Atp6v1e1 and Atp6v1c2 and Atp6v1g2 and Atp6v1b1 and Atp6v1a) or (Atp6v1d and Atp6v1h and Atp6v1f and Atp6v1e2 and Atp6v1g3 and Atp6v1c1 and Atp6v1a and Atp6v1b2) or (Atp6v1d and Atp6v1f and Atp6v1e1 and Atp6v1b1 and Atp6v1a and Atp6v1h and Atp6v1g3 and Atp6v1c1) or (Atp6v1d and Atp6v1h and Atp6v1f and Atp6v1c1 and Atp6v1a and Atp6v1e2 and Atp6v1g1 and Atp6v1b2) or (Atp6v1d and Atp6v1f and Atp6v1g2 and Atp6v1e1 and Atp6v1c1 and Atp6v1a and Atp6v1h and Atp6v1b2) or (Atp6v1d and Atp6v1f and Atp6v1g1 and Atp6v1h and Atp6v1e1 and Atp6v1c1 and Atp6v1a and Atp6v1b2) or (Atp6v1d and Atp6v1h and Atp6v1f and Atp6v1e1 and Atp6v1c1 and Atp6v1g2 and Atp6v1b1 and Atp6v1a) or (Atp6v1d and Atp6v1f and Atp6v1g3 and Atp6v1b1 and Atp6v1a and Atp6v1e2 and Atp6v1h and Atp6v1c1) or (Atp6v1d and Atp6v1f and Atp6v1g3 and Atp6v1e1 and Atp6v1c2 and Atp6v1a and Atp6v1h and Atp6v1b2) or (Atp6v1d and Atp6v1f and Atp6v1g2 and Atp6v1a and Atp6v1e2 and Atp6v1h and Atp6v1c1 and Atp6v1b2) or (Atp6v1d and Atp6v1f and Atp6v1g2 and Atp6v1c2 and Atp6v1e2 and Atp6v1h and Atp6v1a and Atp6v1b2) or (Atp6v1d and Atp6v1f and Atp6v1h and Atp6v1c1 and Atp6v1b1 and Atp6v1a and Atp6v1e2 and Atp6v1g1) or (Atp6v1d and Atp6v1h and Atp6v1f and Atp6v1e1 and Atp6v1c2 and Atp6v1a and Atp6v1g3 and Atp6v1b2) or (Atp6v1d and Atp6v1h and Atp6v1f and Atp6v1c2 and Atp6v1g2 and Atp6v1b1 and Atp6v1e2 and Atp6v1a) or (Atp6v1d and Atp6v1f and Atp6v1g2 and Atp6v1e1 and Atp6v1a and Atp6v1h and Atp6v1b2 and Atp6v1c1) or (Atp6v1d and Atp6v1f and Atp6v1g2 and Atp6v1c2 and Atp6v1b1 and Atp6v1a and Atp6v1e2 and Atp6v1h) or (Atp6v1d and Atp6v1f and Atp6v1h and Atp6v1e1 and Atp6v1c2 and Atp6v1a and Atp6v1g1 and Atp6v1b2) or (Atp6v1d and Atp6v1f and Atp6v1c2 and Atp6v1g2 and Atp6v1b1 and Atp6v1a and Atp6v1e2 and Atp6v1h) or (Atp6v1d and Atp6v1h and Atp6v1f and Atp6v1c2 and Atp6v1g2 and Atp6v1e2 and Atp6v1a and Atp6v1b2) or (Atp6v1d and Atp6v1f and Atp6v1b1 and Atp6v1e2 and Atp6v1g3 and Atp6v1h and Atp6v1c1 and Atp6v1a) or (Atp6v1d and Atp6v1f and Atp6v1h and Atp6v1e1 and Atp6v1c2 and Atp6v1g2 and Atp6v1a and Atp6v1b2) or (Atp6v1d and Atp6v1f and Atp6v1g2 and Atp6v1e1 and Atp6v1c2 and Atp6v1b1 and Atp6v1a and Atp6v1h) or (Atp6v1d and Atp6v1h and Atp6v1f and Atp6v1e1 and Atp6v1c1 and Atp6v1g2 and Atp6v1a and Atp6v1b2) or (Atp6v1d and Atp6v1f and Atp6v1h and Atp6v1a and Atp6v1e2 and Atp6v1g1 and Atp6v1c1 and Atp6v1b2) or (Atp6v1d and Atp6v1f and Atp6v1g2 and Atp6v1e2 and Atp6v1h and Atp6v1c1 and Atp6v1a and Atp6v1b2) or (Atp6v1d and Atp6v1f and Atp6v1g2 and Atp6v1b1 and Atp6v1e2 and Atp6v1h and Atp6v1a and Atp6v1c1) or (Atp6v1d and Atp6v1f and Atp6v1g2 and Atp6v1b1 and Atp6v1e2 and Atp6v1h and Atp6v1c1 and Atp6v1a) or (Atp6v1d and Atp6v1f and Atp6v1c1 and Atp6v1b1 and Atp6v1a and Atp6v1e2 and Atp6v1h and Atp6v1g3) or (Atp6v1d and Atp6v1f and Atp6v1g2 and Atp6v1e1 and Atp6v1c2 and Atp6v1a and Atp6v1h and Atp6v1b2) or (Atp6v1d and Atp6v1f and Atp6v1h and Atp6v1c1 and Atp6v1a and Atp6v1e2 and Atp6v1g1 and Atp6v1b2) or (Atp6v1d and Atp6v1f and Atp6v1g3 and Atp6v1c2 and Atp6v1e2 and Atp6v1h and Atp6v1a and Atp6v1b2) or (Atp6v1d and Atp6v1f and Atp6v1c1 and Atp6v1b1 and Atp6v1a and Atp6v1e2 and Atp6v1h and Atp6v1g1) or (Atp6v1d and Atp6v1f and Atp6v1e1 and Atp6v1c1 and Atp6v1b1 and Atp6v1a and Atp6v1h and Atp6v1g1) or (Atp6v1d and Atp6v1h and Atp6v1f and Atp6v1g2 and Atp6v1e1 and Atp6v1c2 and Atp6v1b1 and Atp6v1a) or (Atp6v1d and Atp6v1f and Atp6v1c2 and Atp6v1b1 and Atp6v1a and Atp6v1e2 and Atp6v1h and Atp6v1g1) or (Atp6v1d and Atp6v1f and Atp6v1g3 and Atp6v1e1 and Atp6v1c2 and Atp6v1b1 and Atp6v1a and Atp6v1h) or (Atp6v1d and Atp6v1f and Atp6v1g2 and Atp6v1b1 and Atp6v1e1 and Atp6v1a and Atp6v1h and Atp6v1c1) or (Atp6v1d and Atp6v1h and Atp6v1f and Atp6v1e1 and Atp6v1g2 and Atp6v1a and Atp6v1c1 and Atp6v1b2) or (Atp6v1d and Atp6v1h and Atp6v1f and Atp6v1b1 and Atp6v1e2 and Atp6v1g3 and Atp6v1a and Atp6v1c1) or (Atp6v1d and Atp6v1f and Atp6v1g2 and Atp6v1a and Atp6v1e2 and Atp6v1h and Atp6v1c1 and Atp6v1b2) or (Atp6v1d and Atp6v1h and Atp6v1f and Atp6v1c2 and Atp6v1b1 and Atp6v1e2 and Atp6v1g3 and Atp6v1a) or (Atp6v1d and Atp6v1h and Atp6v1f and Atp6v1g3 and Atp6v1b1 and Atp6v1e2 and Atp6v1a and Atp6v1c1) or (Atp6v1d and Atp6v1f and Atp6v1a and Atp6v1e2 and Atp6v1h and Atp6v1g3 and Atp6v1c1 and Atp6v1b2) or (Atp6v1d and Atp6v1f and Atp6v1g2 and Atp6v1c1 and Atp6v1b1 and Atp6v1a and Atp6v1e2 and Atp6v1h) or (Atp6v1d and Atp6v1h and Atp6v1f and Atp6v1e1 and Atp6v1c2 and Atp6v1b1 and Atp6v1a and Atp6v1g3) or (Atp6v1d and Atp6v1h and Atp6v1f and Atp6v1e1 and Atp6v1b1 and Atp6v1a and Atp6v1g1 and Atp6v1c1) or (Atp6v1d and Atp6v1h and Atp6v1f and Atp6v1e1 and Atp6v1a and Atp6v1g3 and Atp6v1c1 and Atp6v1b2) or (Atp6v1d and Atp6v1f and Atp6v1h and Atp6v1e1 and Atp6v1c2 and Atp6v1b1 and Atp6v1a and Atp6v1g1) or (Atp6v1d and Atp6v1f and Atp6v1b1 and Atp6v1a and Atp6v1e2 and Atp6v1h and Atp6v1g3 and Atp6v1c1) or (Atp6v1d and Atp6v1f and Atp6v1c2 and Atp6v1b1 and Atp6v1a and Atp6v1e2 and Atp6v1h and Atp6v1g3) or (Atp6v1d and Atp6v1h and Atp6v1f and Atp6v1g3 and Atp6v1e1 and Atp6v1c1 and Atp6v1b1 and Atp6v1a) or (Atp6v1d and Atp6v1f and Atp6v1g2 and Atp6v1b1 and Atp6v1e1 and Atp6v1c1 and Atp6v1a and Atp6v1h) or (Atp6v1d and Atp6v1h and Atp6v1f and Atp6v1g2 and Atp6v1e1 and Atp6v1c2 and Atp6v1a and Atp6v1b2) or (Atp6v1d and Atp6v1f and Atp6v1b1 and Atp6v1g3 and Atp6v1h and Atp6v1e1 and Atp6v1c1 and Atp6v1a))

11. BiGGRxn76
   hyaluronan [cytosol] <-> hyaluronan [lysosome]
   Genes: Hyal2 or Hyal1 or Hyal3 or Hyal4 or Cemip2 or LOC100759710 or LOC100759996 or LOC100760289 or Cemip or LOC100764094 or LOC100767253 or LOC103158809

12. choline phosphate intracellular transport
   choline phosphate c5h13no4p [cytosol] <-> choline phosphate c5h13no4p [lysosome]

13. CoA transport in lysosome via diffusion
   CoA [cytosol] <-> CoA [lysosome]

14. Intracellular Transport of Cervonic Acid, C22:6 N-3
   cervonic acid, c22:6 n-3 [lysosome] <-> cervonic acid, c22:6 n-3 [cytosol]

15. chondroitin sulfate A transport, extracellular to lysosome
   chondroitin sulfate a (galnac4s-glca) proteoglycan [extracellular space] -> chondroitin sulfate a (galnac4s-glca) proteoglycan [lysosome]

16. chondroitin sulfate B transport, extracellular to lysosome
   chondroitin sulfate b / dermatan sulfate (idoa2s-galnac4s) proteoglycan [extracellular space] -> chondroitin sulfate b / dermatan sulfate (idoa2s-galnac4s) proteoglycan [lysosome]

17. chondroitin sulfate C transport, extracellular to lysosome
   chondroitin sulfate c (galnac6s-glca) proteoglycan [extracellular space] -> chondroitin sulfate c (galnac6s-glca) proteoglycan [lysosome]

18. chondroitin sulfate D transport, extracellular to lysosome
   chondroitin sulfate d (glcnac6s-glca2s) proteoglycan [extracellular space] -> chondroitin sulfate d (glcnac6s-glca2s) proteoglycan [lysosome]

19. chondroitin sulfate E transport, extracellular to lysosome
   chondroitin sulfate e (galnac4,6dis-glca) proteoglycan [extracellular space] -> chondroitin sulfate e (galnac4,6dis-glca) proteoglycan [lysosome]

20. DDRxns183
   maltotriose c18h32o16 [lysosome] <-> maltotriose c18h32o16 [extracellular space]

21. dihydrofolate reversible lysosomal transport
   7,8-dihydrofolate [cytosol] <-> 7,8-dihydrofolate [lysosome]

22. digalside hs intracellular transport
   digalactosylceramide [cytosol] <-> digalactosylceramide [lysosome]

23. L-fucose efflux from lysosome
   l-fucose [lysosome] -> l-fucose [cytosol]

24. galactose efflux from lysosome
   d-galactose [lysosome] -> d-galactose [cytosol]

25. glucose efflux from lysosome
   d-glucose [lysosome] -> d-glucose [cytosol]

26. glucuronate transport, lysososme
   H+ [cytosol] + d-glucuronate [cytosol] <-> H+ [lysosome] + d-glucuronate [lysosome]
   Genes: Slc17a5

27. Glutamate transport, lysosomal
   l-glutamate(1-) [lysosome] -> l-glutamate(1-) [cytosol]

28. Ganglioside Gm1 Endocytosis
   ganglioside gm1 [extracellular space] -> ganglioside gm1 [lysosome]

29. guanosine facilated transport from lysosome
   guanosine [lysosome] <-> guanosine [cytosol]
   Genes: Slc29a3

30. H2O transport, lysosomal
   h2o [cytosol] <-> h2o [lysosome]

31. heparan sulfate transport, extracellular to lysosome
   heparan sulfate proteoglycan [extracellular space] -> heparan sulfate proteoglycan [lysosome]

32. iduronate transport into lysososme
   H+ [cytosol] + l-iduronate [cytosol] <-> H+ [lysosome] + l-iduronate [lysosome]
   Genes: Slc17a5

33. keratan sulfate II (core 2) transport, extracellular to lysosome
   keratan sulfate ii (core 2-linked) [extracellular space] -> keratan sulfate ii (core 2-linked) [lysosome]

34. keratan sulfate II (core 4) transport, extracellular to lysosome
   keratan sulfate ii (core 4-linked) [extracellular space] -> keratan sulfate ii (core 4-linked) [lysosome]

35. keratan sulfate I transport, extracellular to lysosome
   keratan sulfate i [extracellular space] -> keratan sulfate i [lysosome]

36. lactose transport from cytosol to lysosome (via autophagocytosis)
   lactose [cytosol] -> lactose [lysosome]

37. mannose efflux from lysosome
   d-mannose [lysosome] -> d-mannose [cytosol]

38. n2m2nmasn transport, extracellular to lysosome
   n-acetyl-beta-d-glucosaminyl-1,2-alpha-d-mannosyl-1,3-(n-acetyl-beta-d-glucosaminyl-1,2-alpha-d-mannosyl-1,6)-(n-acetyl-beta-d-glucosaminyl-1,4)-beta-d-mannosyl-1,4-n-acetyl-beta-d-glucosaminyl-r [extracellular space] -> n-acetyl-beta-d-glucosaminyl-1,2-alpha-d-mannosyl-1,3-(n-acetyl-beta-d-glucosaminyl-1,2-alpha-d-mannosyl-1,6)-(n-acetyl-beta-d-glucosaminyl-1,4)-beta-d-mannosyl-1,4-n-acetyl-beta-d-glucosaminyl-r [lysosome]

39. fatty acid intracellular transport
   rtotal c [cytosol] <-> rtotal c [lysosome]

40. s2l2fn2m2masn transport, extracellular to lysosome
   pa6 [extracellular space] -> pa6 [lysosome]

41. sphingosine intracellular transport
   sphingosine cytosol [cytosol] <-> sphingosine cytosol [lysosome]

42. sphingomyelin intracellular transport
   sphingomyelin betaine [cytosol] <-> sphingomyelin betaine [lysosome]

43. SameRxns055
   alpha-Cehc [lysosome] <-> alpha-Cehc [extracellular space]

44. SameRxns057
   gama-carboxyethyl-hydroxychroman [lysosome] <-> gama-carboxyethyl-hydroxychroman [extracellular space]

45. SameRxns059
   alpha-cehc-glucuronide [lysosome] <-> alpha-cehc-glucuronide [extracellular space]

46. SameRxns061
   gama-cehc-glucuronide [lysosome] <-> gama-cehc-glucuronide [extracellular space]

47. SameRxns112
   amp c10h12n5o7p [lysosome] <-> amp c10h12n5o7p [cytosol]

48. SameRxns113
   deoxyguanosine [lysosome] <-> deoxyguanosine [cytosol]

49. SameRxns114
   DGMP [lysosome] <-> dgmp c10h12n5o7p [cytosol]

50. SameRxns115
   gmp c10h12n5o8p [lysosome] <-> gmp c10h12n5o8p [cytosol]

51. SameRxns116
   2-deoxyadenosine [lysosome] <-> deoxyadenosine [cytosol]

52. SameRxns119
   ump c9h11n2o9p [lysosome] <-> ump c9h11n2o9p [cytosol]

53. SameRxns120
   2'-deoxycytidine [lysosome] <-> deoxycytidine [cytosol]

54. SameRxns121
   dtmp c10h13n2o8p [lysosome] <-> dtmp c10h13n2o8p [cytosol]

55. SameRxns130
   sulfate [cytosol] <-> sulfate [lysosome]

56. 5,6,7,8-Tetrahydrofolate transport, diffusion, lysosomal
   5,6,7,8-tetrahydrofolate [cytosol] <-> 5,6,7,8-tetrahydrofolate [lysosome]

57. thymidine facilated transport from lysosome
   thymidine c10h14n2o5 [lysosome] <-> thymidine c10h14n2o5 [cytosol]
   Genes: Slc29a3

58. Intracellular Transport of Timnodonic Acid
   5,8,11,14,17-eicosapentenoic acid [lysosome] <-> 5,8,11,14,17-eicosapentenoic acid [cytosol]

59. Uridine facilated transport from lysosome
   uridine [lysosome] <-> uridine [cytosol]
   Genes: Slc29a3

60. Intracellular Transport of 1-Gamma-Linolenoyl-Cholesterol, Cholesterol-Ester (18:3, Delta 6, 9, 12)
   1-gamma-linolenoyl-cholesterol, cholesterol-ester (18:3, delta 6, 9, 12) [cytosol] <-> 1-gamma-linolenoyl-cholesterol, cholesterol-ester (18:3, delta 6, 9, 12) [lysosome]

61. Intracellular Transport of 1-Timnodnoyl-Cholesterol, Cholesterol-Ester (20:5, Delta 5, 8, 11, 14, 17)
   1-timnodnoyl-cholesterol, cholesterol-ester (20:5, delta 5,8,11,14,17) [cytosol] <-> 1-timnodnoyl-cholesterol, cholesterol-ester (20:5, delta 5,8,11,14,17) [lysosome]

62. Intracellular Transport of Cholesteryl Docosahexanoate, Cholesterol-Ester (22:6, Delta 4, 7, 10, 13, 16, 19)
   cholesteryl docosahexanoate, cholesterol-ester (22:6, delta 4,7,10,13,16,19) [cytosol] <-> cholesteryl docosahexanoate, cholesterol-ester (22:6, delta 4,7,10,13,16,19) [lysosome]

63. Facilitated diffusion
   phosphate [lysosome] -> phosphate [cytosol]

64. Vesicular transport
   gamma-linolenic acid [lysosome] -> gamma-linolenic acid [endoplasmic reticulum]

65. Xylose efflux from lysosome
   aldehydo-d-xylose [lysosome] -> aldehydo-d-xylose [cytosol]

66. dCMP transport to lysosol
   dcmp c9h12n3o7p [cytosol] <-> DCMP [lysosome]

67. Transport of Dephospho Coenzyme A via Diffusion, Lysosomal
   dephospho coenzyme a [lysosome] <-> dephospho-coa [cytosol]

68. HMR_8491
   damp c10h12n5o6p [cytosol] <-> damp(2-) [lysosome]

69. Transport of Gd1B
   gd1b [cytosol] <-> gd1b [lysosome]

70. Adenosine 3', 5'-Bisphosphate Lysosome Transport
   adenosine 3',5'-bismonophosphate [lysosome] -> adenosine 3',5'-bismonophosphate [cytosol]

Subsystem: TRANSPORT, LYSOSOMAL